Ruminococcus sp. 5_1_39BFAA (cgj-tang/MAMBO_MCMC_run): Exchange/demand reaction
Organism: Ruminococcus sp. 5
10 reactions and 115 genes.
The model file names no subsystems; reactions are grouped by the subsystem or pathway that their identifiers have in BiGG, VMH, KEGG or MetaCyc, so a group may be only a fragment of its pathway.

1. DM atp(c) (DM_atp_c_)
   ATP + Water => ADP + proton + hydrogenphosphate  (cytosol)

2. DNA replication (dreplication)
   => DNA replication  (cytosol)
   Genes: (0000000.0.peg.1010 and 0000000.0.peg.1011) or (0000000.0.peg.108 and 0000000.0.peg.2382) or (0000000.0.peg.1139 and 0000000.0.peg.1140) or 0000000.0.peg.1696 or (0000000.0.peg.1703 and 0000000.0.peg.2321) or 0000000.0.peg.2094 or 0000000.0.peg.2166 or (0000000.0.peg.2588 and 0000000.0.peg.3239 and 0000000.0.peg.3240 and 0000000.0.peg.3245) or (0000000.0.peg.2601 and 0000000.0.peg.3196 and 0000000.0.peg.3262 and 0000000.0.peg.3263) or 0000000.0.peg.2661 or 0000000.0.peg.2721 or 0000000.0.peg.2940 or (0000000.0.peg.3037 and 0000000.0.peg.3038) or 0000000.0.peg.3132 or 0000000.0.peg.3200 or 0000000.0.peg.3224 or 0000000.0.peg.431

3. Protein biosynthesis (pbiosynthesis)
   => Protein biosynthesis  (cytosol)
   Genes: 0000000.0.peg.1016 and 0000000.0.peg.1017 and 0000000.0.peg.1018 and 0000000.0.peg.1034 and 0000000.0.peg.1134 and 0000000.0.peg.1151 and 0000000.0.peg.1278 and 0000000.0.peg.1279 and 0000000.0.peg.1280 and 0000000.0.peg.1281 and 0000000.0.peg.1388 and 0000000.0.peg.1393 and 0000000.0.peg.1396 and 0000000.0.peg.1530 and 0000000.0.peg.1531 and 0000000.0.peg.1543 and 0000000.0.peg.1544 and 0000000.0.peg.1828 and 0000000.0.peg.1980 and 0000000.0.peg.1981 and 0000000.0.peg.2093 and 0000000.0.peg.2283 and 0000000.0.peg.2287 and 0000000.0.peg.2323 and 0000000.0.peg.2347 and 0000000.0.peg.2348 and 0000000.0.peg.2605 and 0000000.0.peg.2650 and 0000000.0.peg.2780 and 0000000.0.peg.2799 and 0000000.0.peg.2800 and 0000000.0.peg.2801 and 0000000.0.peg.2802 and 0000000.0.peg.2803 and 0000000.0.peg.2804 and 0000000.0.peg.2805 and 0000000.0.peg.2806 and 0000000.0.peg.2807 and 0000000.0.peg.2808 and 0000000.0.peg.2809 and 0000000.0.peg.2810 and 0000000.0.peg.2811 and 0000000.0.peg.2812 and 0000000.0.peg.2813 and 0000000.0.peg.2814 and 0000000.0.peg.2815 and 0000000.0.peg.2816 and 0000000.0.peg.2817 and 0000000.0.peg.2818 and 0000000.0.peg.2819 and 0000000.0.peg.2824 and 0000000.0.peg.2825 and 0000000.0.peg.2826 and 0000000.0.peg.2827 and 0000000.0.peg.2829 and 0000000.0.peg.3027 and 0000000.0.peg.3108 and 0000000.0.peg.3120 and 0000000.0.peg.3195 and 0000000.0.peg.3197 and 0000000.0.peg.3199 and 0000000.0.peg.3221 and 0000000.0.peg.3229 and 0000000.0.peg.3264 and 0000000.0.peg.3280 and 0000000.0.peg.388 and 0000000.0.peg.397 and 0000000.0.peg.407 and 0000000.0.peg.408 and 0000000.0.peg.513 and 0000000.0.peg.536 and 0000000.0.peg.537 and 0000000.0.peg.610 and 0000000.0.peg.684 and 0000000.0.peg.793 and 0000000.0.peg.795 and 0000000.0.peg.868

4. RNA transcription (rtranscription)
   => RNA transcription  (cytosol)
   Genes: 0000000.0.peg.1131 and 0000000.0.peg.1141 and 0000000.0.peg.1540 and 0000000.0.peg.1541 and 0000000.0.peg.1670 and 0000000.0.peg.2828 and 0000000.0.peg.2939 and 0000000.0.peg.3035 and 0000000.0.peg.3222 and 0000000.0.peg.3265

Boundary reactions, cytosol, leaves the system: 4-Hydroxy-benzyl alcohol; Hydroquinone.

Boundary reactions, cytosol, both ways: 4,5-dihydroxy-2,3-pentanedione; 5,6-Dimethylbenzimidazole.

Boundary reactions, extracellular, leaves the system: Arabinotriose; Lead.

Genes: 0000000.0.peg.1010, 0000000.0.peg.1011, 0000000.0.peg.108, 0000000.0.peg.2382, 0000000.0.peg.1139, 0000000.0.peg.1140, 0000000.0.peg.1696, 0000000.0.peg.1703, 0000000.0.peg.2321, 0000000.0.peg.2094, 0000000.0.peg.2166, 0000000.0.peg.2588, 0000000.0.peg.3239, 0000000.0.peg.3240, 0000000.0.peg.3245, 0000000.0.peg.2601, 0000000.0.peg.3196, 0000000.0.peg.3262, 0000000.0.peg.3263, 0000000.0.peg.2661, 0000000.0.peg.2721, 0000000.0.peg.2940, 0000000.0.peg.3037, 0000000.0.peg.3038, 0000000.0.peg.3132, 0000000.0.peg.3200, 0000000.0.peg.3224, 0000000.0.peg.431, 0000000.0.peg.1016, 0000000.0.peg.1017, 0000000.0.peg.1018, 0000000.0.peg.1034, 0000000.0.peg.1134, 0000000.0.peg.1151, 0000000.0.peg.1278, 0000000.0.peg.1279, 0000000.0.peg.1280, 0000000.0.peg.1281, 0000000.0.peg.1388, 0000000.0.peg.1393, 0000000.0.peg.1396, 0000000.0.peg.1530, 0000000.0.peg.1531, 0000000.0.peg.1543, 0000000.0.peg.1544, 0000000.0.peg.1828, 0000000.0.peg.1980, 0000000.0.peg.1981, 0000000.0.peg.2093, 0000000.0.peg.2283, 0000000.0.peg.2287, 0000000.0.peg.2323, 0000000.0.peg.2347, 0000000.0.peg.2348, 0000000.0.peg.2605, 0000000.0.peg.2650, 0000000.0.peg.2780, 0000000.0.peg.2799, 0000000.0.peg.2800, 0000000.0.peg.2801, 0000000.0.peg.2802, 0000000.0.peg.2803, 0000000.0.peg.2804, 0000000.0.peg.2805, 0000000.0.peg.2806, 0000000.0.peg.2807, 0000000.0.peg.2808, 0000000.0.peg.2809, 0000000.0.peg.2810, 0000000.0.peg.2811, 0000000.0.peg.2812, 0000000.0.peg.2813, 0000000.0.peg.2814, 0000000.0.peg.2815, 0000000.0.peg.2816, 0000000.0.peg.2817, 0000000.0.peg.2818, 0000000.0.peg.2819, 0000000.0.peg.2824, 0000000.0.peg.2825, 0000000.0.peg.2826, 0000000.0.peg.2827, 0000000.0.peg.2829, 0000000.0.peg.3027, 0000000.0.peg.3108, 0000000.0.peg.3120, 0000000.0.peg.3195, 0000000.0.peg.3197, 0000000.0.peg.3199, 0000000.0.peg.3221, 0000000.0.peg.3229, 0000000.0.peg.3264, 0000000.0.peg.3280, 0000000.0.peg.388, 0000000.0.peg.397, 0000000.0.peg.407, 0000000.0.peg.408, 0000000.0.peg.513, 0000000.0.peg.536, 0000000.0.peg.537, 0000000.0.peg.610, 0000000.0.peg.684, 0000000.0.peg.793, 0000000.0.peg.795, 0000000.0.peg.868, 0000000.0.peg.1131, 0000000.0.peg.1141, 0000000.0.peg.1540, 0000000.0.peg.1541, 0000000.0.peg.1670, 0000000.0.peg.2828, 0000000.0.peg.2939, 0000000.0.peg.3035, 0000000.0.peg.3222, 0000000.0.peg.3265